pyrimidine deoxyribonucleotides biosynthesis from CTP in Stanieria cyanosphaera
Subsystem of Stanieria-Cyanosphaera (paromita98/RECONSTRUCTION-OF-GENOME-SCALE-METABOLIC-MODEL), a genome-scale metabolic model of Stanieria cyanosphaera. It holds 20 reactions and 10 genes.

1. ATP phosphohydrolase (protein-secreting), EC 7.1.2.2, 3.6.3.14
   H2O + ATP → Phosphate + H+ + ADP  (cytosol)
   Genes: NC_019748_1_3659313_3657898 or NC_019748_1_125897_126688 or NC_019748_1_1510706_1512169 or NC_019748_1_2039698_2038235 or NC_019748_1_2437356_2436187 or NC_019748_1_357924_359420 or NC_019748_1_871704_873170
   KEGG R00086; MetaNetX MNXR96131

2. ATP:2'-deoxy-5-hydroxymethylcytidine-5'-diphosphate phosphotransferase, EC 2.7.4.6
   ATP + 2'-Deoxy-5-hydroxymethylcytidine-5'-diphosphate ⇌ ADP + 2'-Deoxy-5-hydroxymethylcytidine-5'-triphosphate  (cytosol)
   KEGG R00139; MetaNetX MNXR106405

3. ATP:UDP phosphotransferase, EC 2.7.4.6
   ATP + UDP ⇌ ADP + UTP  (cytosol)
   KEGG R00156; MetaNetX MNXR101935

4. ATP:GDP phosphotransferase, EC 2.7.4.6
   ATP + GDP ⇌ ADP + GTP  (cytosol)
   KEGG R00330; MetaNetX MNXR96119

5. ATP:nucleoside-diphosphate phosphotransferase, EC 2.7.4.6
   ATP + NDP ⇌ ADP + NTP  (cytosol)
   KEGG R00331; MetaNetX MNXR106478

6. ATP:CDP phosphotransferase, EC 2.7.4.6
   ATP + CDP ⇌ ADP + CTP  (cytosol)
   KEGG R00570; MetaNetX MNXR101936

7. ATP:IDP phosphotransferase, EC 2.7.4.6
   ATP + IDP ⇌ ADP + ITP  (cytosol)
   KEGG R00722; MetaNetX MNXR101941

8. ATP:dTMP phosphotransferase, EC 2.7.4.12, 2.7.4.13, 2.7.4.9
   H+ + ATP + dTMP ⇌ ADP + dTDP  (cytosol)
   Genes: NC_019748_1_4152426_4151839
   KEGG R02094; MetaNetX MNXR97804

9. ATP:dTDP phosphotransferase, EC 2.7.4.6
   ATP + dTDP ⇌ ADP + TTP  (cytosol)
   KEGG R02093; MetaNetX MNXR101937

10. ATP:dUMP phosphotransferase, EC 2.7.4.12, 2.7.4.13, 2.7.4.9
   H+ + ATP + dUMP ⇌ ADP + dUDP  (cytosol)
   Genes: NC_019748_1_4152426_4151839
   KEGG R02098; MetaNetX MNXR105160

11. ATP:dUDP phosphotransferase, EC 2.7.4.6
   ATP + dUDP ⇌ ADP + dUTP  (cytosol)
   KEGG R02331; MetaNetX MNXR101938

12. ATP:dIDP phosphotransferase, EC 2.7.4.6
   ATP + dIDP ⇌ ADP + dITP  (cytosol)
   KEGG R03530; MetaNetX MNXR101934

13. ATP:dADP phosphotransferase, EC 2.7.4.6
   ATP + dADP ⇌ ADP + dATP  (cytosol)
   KEGG R01137; MetaNetX MNXR101940

14. ATP:dGDP phosphotransferase, EC 2.7.4.6
   ATP + dGDP ⇌ ADP + dGTP  (cytosol)
   KEGG R01857; MetaNetX MNXR96118

15. ATP:dCDP phosphotransferase, EC 2.7.4.6
   ATP + dCDP ⇌ ADP + dCTP  (cytosol)
   KEGG R02326; MetaNetX MNXR101939

16. 2'-Deoxyadenosine 5'-diphosphate:oxidized-thioredoxin 2'-oxidoreductase, EC 1.17.4.1
   ADP + trdrd → H2O + dADP + trdox  (cytosol)
   Genes: NC_019748_1_3769326_3771527 and NC_019748_1_3772495_3773493
   KEGG R02017; MetaNetX MNXR104060

17. 2'-Deoxyribonucleoside diphosphate:oxidized-thioredoxin 2'-oxidoreductase, EC 1.17.4.1
   H2O + trdox + 2'-Deoxyribonucleoside diphosphate ⇌ trdrd + Ribonucleoside diphosphate  (cytosol)
   Genes: NC_019748_1_3769326_3771527 and NC_019748_1_3772495_3773493
   KEGG R04294; MetaNetX MNXR108790

18. 2'-Deoxyguanosine 5'-diphosphate:oxidized-thioredoxin 2'-oxidoreductase, EC 1.17.4.1
   GDP + trdrd → H2O + dGDP + trdox  (cytosol)
   Genes: NC_019748_1_3769326_3771527 and NC_019748_1_3772495_3773493
   KEGG R02019; MetaNetX MNXR104062

19. 2'-Deoxyuridine 5'-diphosphate:oxidized-thioredoxin 2'-oxidoreductase, EC 1.17.4.1
   UDP + trdrd → H2O + dUDP + trdox  (cytosol)
   Genes: NC_019748_1_3769326_3771527 and NC_019748_1_3772495_3773493
   KEGG R02018; MetaNetX MNXR104066

20. 2'-Deoxycytidine diphosphate:oxidized-thioredoxin 2'-oxidoreductase, EC 1.17.4.1
   CDP + trdrd → H2O + dCDP + trdox  (cytosol)
   Genes: NC_019748_1_3769326_3771527 and NC_019748_1_3772495_3773493
   KEGG R02024; MetaNetX MNXR104064